One subsystem of GCF_022693475.1 (pascalaldo/bigg_models_data), a genome-scale metabolic model of an organism or community that the file does not name: 6 reactions and 23 genes.
The model file names no subsystems; reactions are grouped by the subsystem or pathway that their identifiers have in BiGG, VMH, KEGG or MetaCyc, so a group may be only a fragment of its pathway.

reaction | equation | compartment | EC | gene rule | PMID
CELLBpts_2 | Cellobiose [extracellular space] + 2 H+ [cytosol] + Phosphoenolpyruvate [cytosol] → Cellobiose 6 phosphate C12H21O14P [cytosol] + Pyruvate [cytosol] | several | - | CLOINNGCF_022693475_11450 or CLOINNGCF_022693475_20145 or (CLOINNGCF_022693475_02980 and CLOINNGCF_022693475_10010 and CLOINNGCF_022693475_11450) or (CLOINNGCF_022693475_04770 and CLOINNGCF_022693475_11350 and CLOINNGCF_022693475_11390) or (CLOINNGCF_022693475_19760 and CLOINNGCF_022693475_19765 and CLOINNGCF_022693475_19770) | -
DACHpts | Diacetylchitobiose [extracellular space] + Phosphoenolpyruvate [cytosol] → Diacetylchitobiose-6-phosphate [cytosol] + Pyruvate [cytosol] | several | - | CLOINNGCF_022693475_08060 and CLOINNGCF_022693475_08065 and CLOINNGCF_022693475_08070 | -
FUCpts | L-fuculose [extracellular space] + Phosphoenolpyruvate [cytosol] → L-Fuculose 1-phosphate [cytosol] + Pyruvate [cytosol] | several | - | - | -
GLCADpts | Alpha D-glucose [extracellular space] + Phosphoenolpyruvate [cytosol] → Alpha-D-glucose 6 phosphate [cytosol] + Pyruvate [cytosol] | several | - | CLOINNGCF_022693475_01750 or CLOINNGCF_022693475_01765 or CLOINNGCF_022693475_11090 or CLOINNGCF_022693475_15490 or (CLOINNGCF_022693475_01750 and CLOINNGCF_022693475_15480) | -
D-sorbitol transport via PEP:Pyr PTS | Phosphoenolpyruvate [cytosol] + D-Sorbitol [extracellular space] → Pyruvate [cytosol] + D-Sorbitol 6-phosphate [cytosol] | several | - | CLOINNGCF_022693475_09505 or CLOINNGCF_022693475_09535 or (CLOINNGCF_022693475_05475 and CLOINNGCF_022693475_07675) | -
TGTpts | Phosphoenolpyruvate [cytosol] + Tagatose [extracellular space] → Pyruvate [cytosol] + D-Tagatose 6-phosphate [cytosol] | several | - | CLOINNGCF_022693475_04870 | -

Genes: CLOINNGCF_022693475_11450, CLOINNGCF_022693475_20145, CLOINNGCF_022693475_02980, CLOINNGCF_022693475_10010, CLOINNGCF_022693475_04770, CLOINNGCF_022693475_11350, CLOINNGCF_022693475_11390, CLOINNGCF_022693475_19760, CLOINNGCF_022693475_19765, CLOINNGCF_022693475_19770, CLOINNGCF_022693475_08060, CLOINNGCF_022693475_08065, CLOINNGCF_022693475_08070, CLOINNGCF_022693475_01750, CLOINNGCF_022693475_01765, CLOINNGCF_022693475_11090, CLOINNGCF_022693475_15490, CLOINNGCF_022693475_15480, CLOINNGCF_022693475_09505, CLOINNGCF_022693475_09535, CLOINNGCF_022693475_05475, CLOINNGCF_022693475_07675, CLOINNGCF_022693475_04870

Subsystem: PEP-dependent transporter